One subsystem of Lactobacillus reuteri strain An71 (Tjmoutinho/Lactobacillus), a genome-scale metabolic model of Limosilactobacillus reuteri: 6 reactions and 3 genes.
The model file names no subsystems; reactions are grouped by the subsystem or pathway that their identifiers have in BiGG, VMH, KEGG or MetaCyc, so a group may be only a fragment of its pathway.

1. D-erythrose 4-phosphate:NAD+ oxidoreductase, EC 1.2.1.72
   H2O + NAD + D-Erythrose4-phosphate -> NADH + 2 H+ + 4-Phosphoerythronate  (cytosol)
   Genes: 1598_._312_._peg_._368

2. ATP:pyridoxal 5'-phosphotransferase, EC 2.7.1.35
   ATP + Pyridoxal <-> ADP + Pyridoxal phosphate + H+  (cytosol)
   Genes: 1598_._312_._peg_._1947

3. O-Phospho-4-hydroxy-L-threonine phospho-lyase (adding water), EC 4.2.3.1
   H2O + 4-(Phosphonooxy)-threonine -> Phosphate + 4-Hydroxy-L-threonine  (cytosol)
   Genes: 1598_._312_._peg_._1945

4. ATP:pyridoxine 5'-phosphotransferase, EC 2.7.1.-, 2.7.1.35
   ATP + Pyridoxol <-> ADP + H+ + Pyridoxine phosphate  (cytosol)
   Genes: 1598_._312_._peg_._1947

5. ATP:pyridoxal 5'-phosphotransferase, EC 2.7.1.35
   ATP + PM <-> ADP + H+ + Pyridoxamine phosphate  (cytosol)
   Genes: 1598_._312_._peg_._1947

6. Pyridoxal 5-phosphate synthase
   L-Glutamine + Glyceraldehyde3-phosphate + D-Ribulose5-phosphate -> 3 H2O + Phosphate + Pyridoxal phosphate + L-Glutamate + H+  (cytosol)

Genes: 1598_._312_._peg_._368, 1598_._312_._peg_._1947, 1598_._312_._peg_._1945

Subsystem: Vitamin B6 metabolism